Cardiolipin Biosynthesis CL(16:0/16:0/16:1(9Z)/20:2(11Z,14Z)) (SMP0636787)

Organism: Rattus norvegicus
Category: Metabolite Pathway / Metabolic
Propagated by homology from SMP0205904

Summary
Cardiolipin (CL) is an important component of the inner mitochondrial membrane where it constitutes about 20% of the total lipid composition. It is essential for the optimal function of numerous enzymes that are involved in mitochondrial energy metabolism (Wikipedia). Cardiolipin biosynthesis occurs mainly in the mitochondria, but there also exists an alternative synthesis route for CDP-diacylglycerol that takes place in the endoplasmic reticulum. This second route may supplement this pathway. All membrane-localized enzymes are coloured dark green in the image. First, dihydroxyacetone phosphate (or glycerone phosphate) from glycolysis is used by the cytosolic enzyme glycerol-3-phosphate dehydrogenase [NAD(+)] to synthesize sn-glycerol 3-phosphate. Second, the mitochondrial outer membrane enzyme glycerol-3-phosphate acyltransferase esterifies an acyl-group to the sn-1 position of sn-glycerol 3-phosphate to form 1-acyl-sn-glycerol 3-phosphate (lysophosphatidic acid or LPA). Third, the enzyme 1-acyl-sn-glycerol-3-phosphate acyltransferase converts LPA into phosphatidic acid (PA or 1,2-diacyl-sn-glycerol 3-phosphate) by esterifying an acyl-group to the sn-2 position of the glycerol backbone. PA is then transferred to the inner mitochondrial membrane to continue cardiolipin synthesis. Fourth, magnesium-dependent phosphatidate cytidylyltransferase catalyzes the conversion of PA into CDP-diacylglycerol. Fifth, CDP-diacylglycerol--glycerol-3-phosphate 3-phosphatidyltransferase synthesizes phosphatidylglycerophosphate (PGP). Sixth, phosphatidylglycerophosphatase and protein-tyrosine phosphatase dephosphorylates PGP to form phosphatidylglycerol (PG). Last, cardiolipin synthase catalyzes the synthesis of cardiolipin by transferring a phosphatidyl group from a second CDP-diacylglycerol to PG. It requires a divalent metal cation cofactor.

References
PMID 15057822, PMID 22673903, PMID 15489334, PMID 15632090